Path2Models BMID000000142069: Lysine degradation
Organism: Mycobacterium indicus pranii MTCC 9506
6 reactions and 42 genes.
The model assigns no subsystems; reactions are grouped by the KEGG pathway of their KEGG reaction, so a group may be only a fragment of its pathway. Arrows are two-way because the pipeline did not curate directions.

reaction | equation | compartment | EC | gene rule | PMID
MNXR2899_i: (S)-3-Hydroxybutanoyl-CoA:NAD+ oxidoreductase | H(+) + NADH(2-) + acetoacetyl-CoA(4-) ⇌ (S)-3-hydroxybutanoyl-CoA(4-) + NAD(+) | intracellular | 1.1.1.157, 1.1.1.211, 1.1.1.35 | MIP_01435 or MIP_06931 | -
MNXR1863_i: (S)-3-Hydroxybutanoyl-CoA hydro-lyase | H2O + crotonoyl-CoA(4-) ⇌ (S)-3-hydroxybutanoyl-CoA(4-) | intracellular | 4.2.1.-, 4.2.1.116, 4.2.1.17, 4.2.1.55 | MIP_00590 or MIP_00965 or MIP_01012 or MIP_01046 or MIP_01435 or MIP_01501 or MIP_01584 or MIP_01775 or MIP_01777 or MIP_01909 or MIP_02461 or MIP_02732 or MIP_04675 or MIP_05128 or MIP_05294 or MIP_05653 or MIP_06656 or MIP_06659 or MIP_06716 or MIP_06950 or MIP_07373 | -
MNXR410_i: Butanoyl-CoA:(acceptor) 2,3-oxidoreductase | H(+) + NADH(2-) + crotonoyl-CoA(4-) ⇌ butanoyl-CoA + NAD(+) | intracellular | 1.3.1.44, 1.3.8.1, 1.3.99.2 | MIP_02874 | -
MNXR341_i: Acetyl-CoA:acetyl-CoA C-acetyltransferase | CoA + acetoacetyl-CoA(4-) ⇌ 2 acetyl-CoA(4-) | intracellular | 2.3.1.16, 2.3.1.9 | MIP_00213 or MIP_00215 or MIP_00318 or MIP_00959 or MIP_00974 or MIP_01002 or MIP_01256 or MIP_01433 or MIP_01517 or MIP_01569 or MIP_01780 or MIP_02216 or MIP_02256 or MIP_02948 or MIP_03985 or MIP_05710 or MIP_07297 | -
MNXR58248_i: Glutaryl-CoA:(acceptor) 2,3-oxidoreductase (decarboxylating) | CO(2) + crotonoyl-CoA(4-) + a reduced electron-transfer flavoprotein ⇌ Electron-transferring flavoprotein + glutaryl-CoA(5-) | intracellular | 1.3.8.6, 1.3.99.7 | MIP_07078 | -
MNXR15077_i: Glutaryl-CoA:dihydrolipoamide S-succinyltransferase | dihydrolipoylprotein + glutaryl-CoA(5-) ⇌ CoA + [Dihydrolipoyllysine-residue succinyltransferase] S-glutaryldihydrolipoyllysine | intracellular | 2.3.1.61 | MIP_03148 | -